4-oxopentanoate degradation in an organism or community that the file does not name
Subsystem of ecoli_k12 (kshitijtandon/fisabio-gapseq-workshop), a genome-scale metabolic model of an organism or community that the file does not name. It holds 29 reactions and 10 genes.

1. Succinyl-CoA:acetyl-CoA C-acyltransferase (rxn00598_c0), EC 2.3.1.16
   CoA + 3-Oxoadipyl-CoA => Acetyl-CoA + Succinyl-CoA  (cytosol)
   Genes: NP_415915.1 or NP_416728.1 or NP_416844.1 or NP_417321.2 or YP_026272.1

2. acetyl-CoA:propanoyl-CoA 2-C-acetyltransferase (rxn00676_c0), EC 2.3.1.16
   Acetyl-CoA + Propionyl-CoA <=> CoA + 2-Methylacetoacetyl-CoA  (cytosol)
   Genes: NP_415915.1 or NP_416728.1 or NP_416844.1 or NP_417321.2 or YP_026272.1

3. butanoyl-CoA:acetyl-CoA C-butanoyltransferase (rxn00874_c0), EC 2.3.1.16, 2.3.1.9
   Acetyl-CoA + Butyryl-CoA <=> CoA + 3-Oxohexanoyl-CoA  (cytosol)
   Genes: NP_415915.1 or NP_416728.1 or NP_416844.1 or NP_417321.2 or YP_026272.1

4. (3R)-3-Hydroxyacyl-CoA:NADP+ oxidoreductase (rxn12770_c0), EC 1.1.1.36
   H+ + NADPH + 3-Oxohexanoyl-CoA <=> NADP + (R)-Hydroxyhexanoyl-CoA  (cytosol)
   Genes: NP_416843.1 or NP_418288.1

5. Octanoyl-CoA:acetyl-CoA C-acyltransferase (rxn02680_c0), EC 2.3.1.16
   Acetyl-CoA + Octanoyl-CoA <=> CoA + 3-Oxodecanoyl-CoA  (cytosol)
   Genes: NP_415915.1 or NP_416728.1 or NP_416844.1 or NP_417321.2 or YP_026272.1

6. (3R)-3-Hydroxyacyl-CoA:NADP+ oxidoreductase (rxn12767_c0), EC 1.1.1.36
   H+ + NADPH + 3-Oxodecanoyl-CoA <=> NADP + (R)-Hydroxydecanoyl-CoA  (cytosol)
   Genes: NP_416843.1 or NP_418288.1

7. myristoyl-CoA:acetylCoA C-myristoyltransferase (rxn02804_c0), EC 2.3.1.16
   Acetyl-CoA + Myristoyl-CoA <=> CoA + 3-Oxopalmitoyl-CoA  (cytosol)
   Genes: NP_415915.1 or NP_416728.1 or NP_416844.1 or NP_417321.2 or YP_026272.1

8. Decanoyl-CoA:acetyl-CoA C-acyltransferase (rxn03243_c0), EC 2.3.1.16
   Acetyl-CoA + Decanoyl-CoA <=> CoA + 3-Oxododecanoyl-CoA  (cytosol)
   Genes: NP_415915.1 or NP_416728.1 or NP_416844.1 or NP_417321.2 or YP_026272.1

9. (R)-Hydroxyacyl-CoA:NADP oxidoreductase (rxn12768_c0), EC 1.1.1.36
   H+ + NADPH + 3-Oxododecanoyl-CoA <=> NADP + (R)-3-Hydroxydodecanoyl-CoA  (cytosol)
   Genes: NP_416843.1 or NP_418288.1

10. Hexanoyl-CoA:acetyl-CoA C-acyltransferase (rxn03248_c0), EC 2.3.1.16
   Acetyl-CoA + Hexanoyl-CoA <=> CoA + 3-Oxooctanoyl-CoA  (cytosol)
   Genes: NP_415915.1 or NP_416728.1 or NP_416844.1 or NP_417321.2 or YP_026272.1

11. (3R)-3-Hydroxyacyl-CoA:NADP+ oxidoreductase (rxn12771_c0), EC 1.1.1.36
   H+ + NADPH + 3-Oxooctanoyl-CoA <=> NADP + (R)-Hydroxyoctanoyl-CoA  (cytosol)
   Genes: NP_416843.1 or NP_418288.1

12. rxn03796 (rxn03796_c0), EC 2.3.1.16
   CoA + Benzoyl acetyl-CoA <=> H+ + Acetyl-CoA + Benzoyl-CoA  (cytosol)
   Genes: NP_415915.1 or NP_416728.1 or NP_416844.1 or NP_417321.2 or YP_026272.1

13. Acyl-CoA:acetyl-CoA C-acyltransferase (rxn05831_c0), EC 2.3.1.16
   Acetyl-CoA + Acyl-CoA <=> CoA + 3-Oxoacyl-CoA  (cytosol)
   Genes: NP_415915.1 or NP_416728.1 or NP_416844.1 or NP_417321.2 or YP_026272.1

14. (3R)-3-Hydroxyacyl-CoA:NADP+ oxidoreductase (rxn06038_c0), EC 1.1.1.36
   NADP + (R)-3-Hydroxyacyl-CoA <=> H+ + NADPH + 3-Oxoacyl-CoA  (cytosol)
   Genes: NP_416843.1 or NP_418288.1

15. Lauroyl-CoA:acetyl-CoA C-acyltransferase (rxn06510_c0), EC 2.3.1.16
   Acetyl-CoA + Lauroyl-CoA <=> CoA + 3-Oxotetradecanoyl-CoA  (cytosol)
   Genes: NP_415915.1 or NP_416728.1 or NP_416844.1 or NP_417321.2 or YP_026272.1

16. (3R)-3-Hydroxyacyl-CoA:NADP+ oxidoreductase (rxn12769_c0), EC 1.1.1.36
   H+ + NADPH + 3-Oxotetradecanoyl-CoA <=> NADP + (R)-3-hydroxytetradecanoyl-coa  (cytosol)
   Genes: NP_416843.1 or NP_418288.1

17. rxn07681 (rxn07681_c0), EC 2.3.1.16
   Acetyl-CoA + OPC6-CoA <=> CoA + 3-Oxo-OPC8-CoA  (cytosol)
   Genes: NP_415915.1 or NP_416728.1 or NP_416844.1 or NP_417321.2 or YP_026272.1

18. rxn07685 (rxn07685_c0), EC 2.3.1.16
   Acetyl-CoA + OPC4-CoA <=> CoA + 3-Oxo-OPC6-CoA  (cytosol)
   Genes: NP_415915.1 or NP_416728.1 or NP_416844.1 or NP_417321.2 or YP_026272.1

19. rxn07689 (rxn07689_c0), EC 2.3.1.16
   Acetyl-CoA + (+)-7-Isojasmonic acid CoA <=> CoA + 3-Oxo-OPC4-CoA  (cytosol)
   Genes: NP_415915.1 or NP_416728.1 or NP_416844.1 or NP_417321.2 or YP_026272.1

20. rxn07727 (rxn07727_c0), EC 2.3.1.16
   Acetyl-CoA + (4Z,7Z,10Z,13Z,16Z,19Z)-Docosahexaenoyl-CoA <=> CoA + (6Z,9Z,12Z,15Z,18Z,21Z)-3-Oxotetracosahexa-6,9,12,15,18,21-enoyl-CoA  (cytosol)
   Genes: NP_415915.1 or NP_416728.1 or NP_416844.1 or NP_417321.2 or YP_026272.1

21. rxn07743 (rxn07743_c0), EC 2.3.1.16
   Acetyl-CoA + (4Z,7Z,10Z,13Z,16Z)-Docosapentaenoyl-CoA <=> CoA + (6Z,9Z,12Z,15Z,18Z)-3-Oxotetracosapenta-6,9,12,15,18-enoyl-CoA  (cytosol)
   Genes: NP_415915.1 or NP_416728.1 or NP_416844.1 or NP_417321.2 or YP_026272.1

22. 7-methyl-3-oxo-6-octenoyl-CoA:acetyl-CoA C-acyltransferase (rxn07880_c0), EC 2.3.1.16
   CoA + 7-Methyl-3-oxo-6-octenoyl-CoA <=> Acetyl-CoA + 5-Methylhex-4-enoyl-CoA  (cytosol)
   Genes: NP_415915.1 or NP_416728.1 or NP_416844.1 or NP_417321.2 or YP_026272.1

23. 3-methylcrotonyl-CoA:acetyl-CoA C-acyltransferase (rxn07884_c0), EC 2.3.1.16
   CoA + 5-Methyl-3-oxo-4-hexenoyl-CoA <=> H+ + Acetyl-CoA + Dimethylacryloyl-CoA  (cytosol)
   Genes: NP_415915.1 or NP_416728.1 or NP_416844.1 or NP_417321.2 or YP_026272.1

24. Butanoate:CoA ligase (AMP-forming) (rxn00873_c0), EC 6.2.1.2, 6.2.1.3
   ATP + CoA + Butyrate => PPi + H+ + AMP + Butyryl-CoA  (cytosol)
   Genes: NP_414579.4 or NP_416319.1

25. acetyl-CoA C-acyltransferase, putative / 3-ketoacyl-CoA thiolase, putative (rxn03288_c0), EC 2.3.1.16
   CoA + 3alpha,7alpha-Dihydroxy-5beta-24-oxocholestanoyl-CoA => Propionyl-CoA + Chenodeoxyglycocholoyl-CoA  (cytosol)
   Genes: NP_415915.1 or NP_416728.1 or NP_416844.1 or NP_417321.2 or YP_026272.1

26. 3-ketoacyl-CoA thiolase (rxn08767_c0), EC 2.3.1.16
   CoA + 3-Oxostearoyl-CoA => H+ + Acetyl-CoA + Palmitoyl-CoA  (cytosol)
   Genes: NP_415915.1 or NP_416728.1 or NP_416844.1 or NP_417321.2 or YP_026272.1

27. 3_Hydroxybutyryl_CoA_reductase (rxn11381_c0), EC 1.1.1.36
   NAD + M_3_Hydroxybutyryl_CoA <=> 2 H+ + NADH + Acetoacetyl-CoA  (cytosol)
   Genes: NP_416843.1 or NP_418288.1

28. (R)-3-Hydroxybutanoyl-CoA:NADP+ oxidoreductase (rxn01453_c0), EC 1.1.1.36
   H+ + NADPH + Acetoacetyl-CoA => NADP + (R)-3-Hydroxybutanoyl-CoA  (cytosol)
   Genes: NP_416843.1 or NP_418288.1

29. (S)-3-Hydroxybutanoyl-CoA:NADP+ oxidoreductase (rxn03861_c0), EC 1.1.1.36
   2 H+ + NADPH + Acetoacetyl-CoA => NADP + 3-Hydroxybutanoyl-CoA  (cytosol)
   Genes: NP_416843.1 or NP_418288.1 or NP_415913.1